Methane metabolism in Ehrlichia chaffeensis str. Jax
Subsystem of 1249652.3 (emmamglass/Bacterial_Pathogens_GENRE_Database), a genome-scale metabolic model of Ehrlichia chaffeensis str. Jax. It holds 4 reactions and 4 genes.
The model file names no subsystems; reactions are grouped by the subsystem or pathway that their identifiers have in BiGG, VMH, KEGG or MetaCyc, so a group may be only a fragment of its pathway.
Identifiers like ech:ECH_0311 are KEGG genes, often of other species, which seem to stand in for this genome's matching genes.

reaction | equation | compartment | EC | gene rule | PMID
5,10-methylenetetrahydromethanopterin:glycine hydroxymethyltransferase | H4MPT + L-Serine <=> 5,10-Methylenetetrahydromethanopterin + H2O + Glycine | cytosol | 2.1.2.-, 2.1.2.1 | ech:ECH_0311 | -
Fructose-Bisphosphate Aldolase, Putative | Glycerone-phosphate + Glyceraldehyde3-phosphate <=> D-fructose-1,6-bisphosphate | cytosol | 4.1.2.13 | ech:ECH_0097 | -
Fructose-1,6-Bisphosphatase, Putative / D-Fructose-1,6-Bisphosphate 1-Phosphohydrolase, Putative / Fbpase, Putative | D-fructose-1,6-bisphosphate + H2O <=> D-fructose-6-phosphate + Phosphate | cytosol | 3.1.3.11 | ech:ECH_0356 | -
Formate dehydrogenase (NADP+) | NADP + Formate => NADPH + CO2 | cytosol | 1.17.1.10, 1.2.1.43 | dao:Desac_2111 | -

Genes: ech:ECH_0356, ech:ECH_0311, ech:ECH_0097, dao:Desac_2111